Butanoate metabolism in an organism or community that the file does not name
Subsystem of BF_RA (itsamit/BovineGut), a genome-scale metabolic model of an organism or community that the file does not name. It holds 14 reactions and 16 genes.
The model file names no subsystems; reactions are grouped by the subsystem or pathway that their identifiers have in BiGG, VMH, KEGG or MetaCyc, so a group may be only a fragment of its pathway.

- ACTN <-> (S)-Acetoin in the c0ra. Acetoin racemase (EC 5.1.2.4), encoded by fig|6666666.1104744.peg.3192.
- Butanal + NADH + H+ <-> n-Butanol + NAD in the c0ra. rxn02527 (EC 1.1.1.-), encoded by unknown gene and (fig|6666666.1104744.peg.1762).
- Acetoacetate + ATP + CoA -> PPi + AMP + H+ + Acetoacetyl-CoA in the c0ra. Acetoacetate:CoA ligase (AMP-forming) (EC 6.2.1.16), encoded by unknown gene and (fig|6666666.1104744.peg.1270 or fig|6666666.1104744.peg.1131 or fig|6666666.1104744.peg.945 or fig|6666666.1104744.peg.3146).
- ACTN <-> (S)-Acetoin in the c0bf. Acetoin racemase (EC 5.1.2.4), encoded by fig|6666666.1032887.peg.1839 or fig|6666666.1032887.peg.871.
- Acetoacetate + ATP + CoA -> PPi + AMP + H+ + Acetoacetyl-CoA in the c0bf. Acetoacetate:CoA ligase (AMP-forming) (EC 6.2.1.16), encoded by unknown gene and (fig|6666666.1032887.peg.2211 or fig|6666666.1032887.peg.1864 or fig|6666666.1032887.peg.2685 or fig|6666666.1032887.peg.2932 or fig|6666666.1032887.peg.946 or fig|6666666.1032887.peg.417 or fig|6666666.1032887.peg.3897).
- Butyryl-CoA + Phosphate -> Butanoylphosphate in the c0bf. butanoyl-CoA:phosphate butanoyltransferase (EC 2.3.1.19), no gene assigned. Closed in the default model.
- 2-Oxoglutarate + FADH2 -> 2-Hydroxyglutarate + FAD in the c0bf. 2-Hydroxyglutarate:(acceptor) 2-oxidoreductase (EC 1.1.99.2), no gene assigned.
- Acetyl-CoA + 2-Hydroxyglutarate <-> 2-Hydroxyglutaryl-CoA + Acetate in the c0bf. (E)-Glutaconate CoA-transferase (EC 2.8.3.12), no gene assigned.
- Acetate + Butyryl-CoA -> Acetyl-CoA + Butyrate in the c0bf. Butanoyl-CoA:acetate CoA-transferase (EC 2.8.3.8), no gene assigned.
- Acetyl-CoA + 4-Hydroxybutanoate <-> 4-Hydroxybutyryl-CoA + Acetate in the c0bf. acetyl-CoA: 4-hydroxybutanoate CoA transferase (EC 2.8.3.-), no gene assigned.
- Butyrate + ATP -> Butanoylphosphate + ADP in the c0bf. ATP butanoate 1 phosphotransferase (EC 2.7.2.7), encoded by fig|6666666.1032887.peg.2595. Closed in the default model.
- 2-Hydroxyglutaryl-CoA <-> Glutaconyl-1-CoA + H2O in the c0bf. rxn02768 (EC 4.2.1.-, 4.2.1.167), no gene assigned.
- NADPH + H+ + Succinyl-CoA <-> 4-Oxobutanoate + NADP + CoA in the c0bf. succinate-semialdehyde:NADP+ oxidoreductase (CoA-acylating) (EC 1.2.1.76), no gene assigned.
- 4-Hydroxybutanoate + NAD <-> NADH + H+ + 4-Oxobutanoate in the c0bf. 4-Hydroxybutanoate:NAD+ oxidoreductase (EC 1.1.1.61, 1.2.1.16), no gene assigned.

Genes: fig|6666666.1104744.peg.3192, fig|6666666.1104744.peg.1762, fig|6666666.1104744.peg.1270, fig|6666666.1104744.peg.1131, fig|6666666.1104744.peg.945, fig|6666666.1104744.peg.3146, fig|6666666.1032887.peg.1839, fig|6666666.1032887.peg.871, fig|6666666.1032887.peg.2211, fig|6666666.1032887.peg.1864, fig|6666666.1032887.peg.2685, fig|6666666.1032887.peg.2932, fig|6666666.1032887.peg.946, fig|6666666.1032887.peg.417, fig|6666666.1032887.peg.3897, fig|6666666.1032887.peg.2595